A KEGG organism pathway
Organism: Bacillus sp. YP1 (Prokaryotes > Bacteria > Bacilli > Bacillus)
Genes are placed on KEGG's reference pathway by orthology. The organism may not use every step.

[Reactions]
  Catechol => 2-Hydroxymuconate semialdehyde. Catechol + Oxygen <=> 2-Hydroxymuconate semialdehyde (R00816, EC 1.13.11.2). Catalysed by catechol 2,3-dioxygenase: QF06_02995.
  2-Hydroxymuconate <=> gamma-Oxalocrotonate (R03966, EC 5.3.2.6). Catalysed by 4-oxalocrotonate tautomerase: QF06_17210.
  4-Methylcatechol => 2-Hydroxy-5-methyl-cis,cis-muconic semialdehyde. 4-Methylcatechol + Oxygen <=> 2-Hydroxy-5-methyl-cis,cis-muconic semialdehyde (R05295, EC 1.13.11.2). Catalysed by catechol 2,3-dioxygenase: QF06_02995.
  2-Hydroxy-5-methyl-cis,cis-muconate <=> 2-Oxo-5-methyl-cis-muconate (R05389, EC 5.3.2.6). Catalysed by 4-oxalocrotonate tautomerase: QF06_17210.
  2-Carboxy-2,5-dihydro-5-oxofuran-2-acetate => 2-Oxo-2,3-dihydrofuran-5-acetate. 2-Carboxy-2,5-dihydro-5-oxofuran-2-acetate <=> 2-Oxo-2,3-dihydrofuran-5-acetate + CO2 (R03470, EC 4.1.1.44). Catalysed by 4-carboxymuconolactone decarboxylase: QF06_17695.
  2,3-Dihydroxytoluene => 2-Hydroxy-6-keto-2,4-heptadienoate. 2,3-Dihydroxytoluene + Oxygen <=> 2-Hydroxy-6-keto-2,4-heptadienoate (R04089, EC 1.13.11.2). Catalysed by catechol 2,3-dioxygenase: QF06_02995.
  Phenol => 4-Hydroxybenzoate. 4-Hydroxybenzoate <=> Phenol + CO2 (R01238, EC 4.1.1.61). Catalysed by vanillate/4-hydroxybenzoate decarboxylase subunit C: QF06_00775; flavin prenyltransferase: QF06_00770; vanillate/4-hydroxybenzoate decarboxylase subunit D: QF06_00780.
  4-Hydroxyphenylacetate => 3,4-Dihydroxyphenylacetate. 4-Hydroxyphenylacetate + Oxygen + NADH + H+ <=> 3,4-Dihydroxyphenylacetate + NAD+ + H2O (R02698, EC 1.14.14.9). Catalysed by 4-hydroxyphenylacetate 3-monooxygenase: QF06_08435.
  3-Vinylcatechol => 2-Hydroxy-6-oxoocta-2,4,7-trienoate. 3-Vinylcatechol + Oxygen <=> 2-Hydroxy-6-oxoocta-2,4,7-trienoate (R05404, EC 1.13.11.2). Catalysed by catechol 2,3-dioxygenase: QF06_02995.
  1-Hydroxymethylnaphthalene => 1-Naphthaldehyde. 1-Hydroxymethylnaphthalene + NAD+ <=> 1-Naphthaldehyde + NADH + H+ (R06917, EC 1.1.1.1). Catalysed by S-(hydroxymethyl)glutathione dehydrogenase / alcohol dehydrogenase: QF06_11670.
  (2-Naphthyl)methanol => 2-Naphthaldehyde. (2-Naphthyl)methanol + NAD+ <=> 2-Naphthaldehyde + NADH + H+ (R06927, EC 1.1.1.1). Catalysed by S-(hydroxymethyl)glutathione dehydrogenase / alcohol dehydrogenase: QF06_11670.

The pathway described above: Degradation of aromatic compounds - Bacillus sp. YP1
KEGG pathway bacy01220
Class: Pathway map
